One subsystem of P2_D4 (Mvgnu/glyclact), a genome-scale metabolic model of an organism or community that the file does not name: 153 reactions and 112 genes.
The model file names no subsystems; reactions are grouped by the subsystem or pathway that their identifiers have in BiGG, VMH, KEGG or MetaCyc, so a group may be only a fragment of its pathway.

- 2 Hydroxymethyl phenol [extracellular space] + H+ [extracellular space] ⇌ 2 Hydroxymethyl phenol [cytosol] + H+ [cytosol]. 2  hydroxymethyl phenol transport inout via proton symport, no gene assigned.
- 2-Phosphoglycolate [extracellular space] + H+ [extracellular space] ⇌ 2-Phosphoglycolate [cytosol] + H+ [cytosol]. 2 Phosphoglycolate transport inout via proton symport, no gene assigned.
- 4-Hydroxy-benzyl alcohol [extracellular space] ⇌ 4-Hydroxy-benzyl alcohol [cytosol]. MNXR68734, no gene assigned.
- 4-Hydroxy-L-threonine [extracellular space] ⇌ 4-Hydroxy-L-threonine [periplasm]. 4-hydroxy-L-threonine transport, encoded by EOLJMFIJ_00717 or EOLJMFIJ_01358 or EOLJMFIJ_01669 or EOLJMFIJ_02942.
- N-Acetyl-D-glucosamine [extracellular space] + Phosphoenolpyruvate [cytosol] → N-Acetyl-D-glucosamine 6-phosphate [cytosol] + Pyruvate [cytosol]. N-Acetyl-D-glucosamine transport via PEP:Pyr PTS, encoded by EOLJMFIJ_01852 or (EOLJMFIJ_00073 and EOLJMFIJ_00453).
- D-Galactose [extracellular space] + Phosphoenolpyruvate [cytosol] ⇌ D-Galactose 6-phosphate [cytosol] + Pyruvate [cytosol]. Galactose transport via PTS, encoded by EOLJMFIJ_03582.
- Lactose [extracellular space] + Phosphoenolpyruvate [cytosol] ⇌ Lactose-6-phosphate [cytosol] + Pyruvate [cytosol]. Lactose transport via PEP:Pyr PTS, encoded by EOLJMFIJ_03582.
- N-Acetyl-D-mannosamine [extracellular space] + H+ [extracellular space] → N-Acetyl-D-mannosamine [cytosol] + H+ [cytosol]. N acetyl D mannosamine proton symport, no gene assigned.
- Ala-Gln [extracellular space] + ATP [cytosol] + H2O [cytosol] → ADP [cytosol] + Ala-Gln [cytosol] + H+ [cytosol] + Phosphate [cytosol]. Dipeptide transport via ABC system ala-gln, encoded by EOLJMFIJ_03861.
- L-alanylglycine [extracellular space] + ATP [cytosol] + H2O [cytosol] → ADP [cytosol] + L-alanylglycine [cytosol] + H+ [cytosol] + Phosphate [cytosol]. Dipeptide transport via ABC system ala-gly, encoded by EOLJMFIJ_03861.
- Ala-His [extracellular space] + ATP [cytosol] + H2O [cytosol] → ADP [cytosol] + Ala-His [cytosol] + H+ [cytosol] + Phosphate [cytosol]. Dipeptide transport via ABC system ala-his, encoded by EOLJMFIJ_03861.
- Ala-Leu [extracellular space] + ATP [cytosol] + H2O [cytosol] → ADP [cytosol] + Ala-Leu [cytosol] + H+ [cytosol] + Phosphate [cytosol]. Dipeptide transport via ABC system ala-leu, encoded by EOLJMFIJ_03861.
- Ala-L-Thr-L [extracellular space] + ATP [cytosol] + H2O [cytosol] → ADP [cytosol] + Ala-L-Thr-L [cytosol] + H+ [cytosol] + Phosphate [cytosol]. Dipeptide transport via ABC system ala-thr, encoded by EOLJMFIJ_03861.
- L-Alanine [extracellular space] + ATP [cytosol] + H2O [cytosol] → ADP [cytosol] + L-Alanine [cytosol] + H+ [cytosol] + Phosphate [cytosol]. L-alanine transport via ABC system, encoded by EOLJMFIJ_00800 or EOLJMFIJ_02978.
- Arbutin [extracellular space] + Phosphoenolpyruvate [cytosol] → Arbutin 6-phosphate [cytosol] + Pyruvate [cytosol]. Arbutin transport via PEPPyr PTS, encoded by EOLJMFIJ_00073 and EOLJMFIJ_00453.
- L-Arabinose [extracellular space] + ATP [cytosol] + H2O [cytosol] → ADP [cytosol] + L-Arabinose [cytosol] + H+ [cytosol] + Phosphate [cytosol]. L-arabinose transport via ABC system (EC 3.6.3.17), encoded by EOLJMFIJ_02389 and EOLJMFIJ_02390.
- L-Arabinose [extracellular space] + H+ [extracellular space] → L-Arabinose [cytosol] + H+ [cytosol]. L-arabinose transport via proton symport, encoded by EOLJMFIJ_00245 or EOLJMFIJ_00970.
- L-Ascorbate [extracellular space] + Phosphoenolpyruvate [cytosol] → L-ascorbate-6-phosphate [cytosol] + Pyruvate [cytosol]. L-ascorbate transport via PEP:Pyr PTS, encoded by EOLJMFIJ_01300 and EOLJMFIJ_01301.
- L-Aspartate [extracellular space] + ATP [cytosol] + H2O [cytosol] → ADP [cytosol] + L-Aspartate [cytosol] + H+ [cytosol] + Phosphate [cytosol]. L-aspartate transport via ABC system (EC 3.6.3.21), encoded by EOLJMFIJ_00800 or EOLJMFIJ_02978 or (EOLJMFIJ_00800 and EOLJMFIJ_00802).
- R R 2 3 Butanediol [cytosol] ⇌ R R 2 3 Butanediol [extracellular space]. R R  butanediol transport, no gene assigned.
- Benzaldehyde [cytosol] ⇌ Benzaldehyde [extracellular space]. Benzaldehyde transport, no gene assigned.
- ATP [cytosol] + Calcium [cytosol] + H2O [cytosol] → ADP [cytosol] + Calcium [extracellular space] + H+ [cytosol] + Phosphate [cytosol]. Calcium efflux  via ABC system (EC 3.6.3.8), encoded by EOLJMFIJ_01904.
- Cellobiose [extracellular space] ⇌ Cellobiose [cytosol]. Cellobiose transport (transport mechanism unknown - evidence from biolog data), no gene assigned.
- ATP [cytosol] + Choline [extracellular space] + H2O [cytosol] → ADP [cytosol] + Choline [cytosol] + H+ [cytosol] + Phosphate [cytosol]. Choline transport via ABC system, encoded by EOLJMFIJ_01835 or EOLJMFIJ_02867.
- ATP [cytosol] + Co2+ [extracellular space] + H2O [cytosol] → ADP [cytosol] + Co2+ [cytosol] + H+ [cytosol] + Phosphate [cytosol]. Cobalt transport via ABC system, encoded by EOLJMFIJ_00584.
- Chromate [cytosol] + H+ [extracellular space] → Chromate [extracellular space] + H+ [cytosol]. Chromate transport out via proton antiport, no gene assigned.
- ATP [cytosol] + L-Cysteine [extracellular space] + H2O [cytosol] → ADP [cytosol] + L-Cysteine [cytosol] + H+ [cytosol] + Phosphate [cytosol]. L-cysteine transport via ABC system (EC 3.6.3.21), encoded by EOLJMFIJ_00800 or EOLJMFIJ_02978 or (EOLJMFIJ_00801 and EOLJMFIJ_00802).
- Chloride [extracellular space] ⇌ Chloride [cytosol]. Major Facilitator(MFS) TCDB:2.A.1.14.6, no gene assigned.
- Dodecanoate (n-C12:0) [periplasm] + H+ [periplasm] → Dodecanoate (n-C12:0) [cytosol] + H+ [cytosol]. Dodecanoate transport via proton symport, encoded by EOLJMFIJ_01258.
- Ala L asp L [extracellular space] + ATP [cytosol] + H2O [cytosol] → ADP [cytosol] + Ala L asp L [cytosol] + H+ [cytosol] + Phosphate [cytosol]. Dipeptide transport via ABC system  ala asp, encoded by EOLJMFIJ_01646 or EOLJMFIJ_03861.
- ATP [cytosol] + Gly glu L [extracellular space] + H2O [cytosol] → ADP [cytosol] + Gly glu L [cytosol] + H+ [cytosol] + Phosphate [cytosol]. Dipeptide transport via ABC system  gly glu, encoded by EOLJMFIJ_01646 or EOLJMFIJ_03861.
- ATP [cytosol] + H2O [cytosol] + Met L ala L C8H16N2O3S [extracellular space] → ADP [cytosol] + H+ [cytosol] + Met L ala L C8H16N2O3S [cytosol] + Phosphate [cytosol]. Dipeptide transport via ABC system  met ala, encoded by EOLJMFIJ_01646 or EOLJMFIJ_03861.
- ATP [cytosol] + Gly asp L [extracellular space] + H2O [cytosol] → ADP [cytosol] + Gly asp L [cytosol] + H+ [cytosol] + Phosphate [cytosol]. Dipeptide transport via ABC system  gly asp, encoded by EOLJMFIJ_01646 or EOLJMFIJ_03861.
- ATP [cytosol] + Gly pro L C7H12N2O3 [extracellular space] + H2O [cytosol] → ADP [cytosol] + Gly pro L C7H12N2O3 [cytosol] + H+ [cytosol] + Phosphate [cytosol]. Dipeptide transport via ABC system  gly pro L, encoded by EOLJMFIJ_01646 or EOLJMFIJ_03861.
- ATP [cytosol] + Cys Gly [extracellular space] + H2O [cytosol] → ADP [cytosol] + Cys Gly [cytosol] + H+ [cytosol] + Phosphate [cytosol]. Dipeptide transport via ABC system  cgly, encoded by EOLJMFIJ_01646 or EOLJMFIJ_03861.
- Ala L glu L [extracellular space] + ATP [cytosol] + H2O [cytosol] → ADP [cytosol] + Ala L glu L [cytosol] + H+ [cytosol] + Phosphate [cytosol]. Dipeptide transport via ABC system  ala glu, encoded by EOLJMFIJ_01646 or EOLJMFIJ_03861.
- ATP [cytosol] + Gly asn L [extracellular space] + H2O [cytosol] → ADP [cytosol] + Gly asn L [cytosol] + H+ [cytosol] + Phosphate [cytosol]. Dipeptide transport via ABC system  gly asn, encoded by EOLJMFIJ_01646 or EOLJMFIJ_03861.
- 1-deoxy-D-xylulose [extracellular space] ⇌ 1-deoxy-D-xylulose [periplasm]. 1-deoxy-d-xyluose transport, encoded by EOLJMFIJ_00717 or EOLJMFIJ_01358 or EOLJMFIJ_01669 or EOLJMFIJ_02942.
- ATP [cytosol] + Fe2+ [extracellular space] + H2O [cytosol] → ADP [cytosol] + Fe2+ [cytosol] + H+ [cytosol] + Phosphate [cytosol]. Iron (II) transport via ABC system, encoded by EOLJMFIJ_00270 or (EOLJMFIJ_03515 and EOLJMFIJ_03862).
- ATP [cytosol] + Fe(III)dicitrate [extracellular space] + H2O [cytosol] → ADP [cytosol] + 2 Citrate [cytosol] + Iron (Fe3+) [cytosol] + H+ [cytosol] + Phosphate [cytosol]. Iron transport from ferric-dicitrate via ABC system, encoded by EOLJMFIJ_00270.
- Acetate [extracellular space] + Citrate [cytosol] → Acetate [cytosol] + Citrate [extracellular space]. Citrate transport via acetate antiport, encoded by EOLJMFIJ_00314.
- Iron (Fe3+) [extracellular space] ⇌ Iron (Fe3+) [cytosol]. Ferric iron uptake, plasma membrane, encoded by EOLJMFIJ_00839 or (EOLJMFIJ_00838 and EOLJMFIJ_00839).
- ATP [cytosol] + Iron (Fe3+) [extracellular space] + H2O [cytosol] → ADP [cytosol] + Iron (Fe3+) [cytosol] + H+ [cytosol] + Phosphate [cytosol]. Iron (III) transport via ABC system (EC 3.6.3.30), encoded by EOLJMFIJ_00413.
- D-Fructose [extracellular space] + Phosphoenolpyruvate [cytosol] → D-Fructose 1-phosphate [cytosol] + Pyruvate [cytosol]. D-fructose transport via PEP:Pyr PTS, encoded by EOLJMFIJ_02772 or EOLJMFIJ_02774 or EOLJMFIJ_03706 or (EOLJMFIJ_00073 and EOLJMFIJ_00453) or (EOLJMFIJ_00073 and EOLJMFIJ_00075 and EOLJMFIJ_00453) or (EOLJMFIJ_02771 and EOLJMFIJ_02772 and EOLJMFIJ_02773 and EOLJMFIJ_02774).
- D-Galactonate [extracellular space] + H+ [extracellular space] → D-Galactonate [cytosol] + H+ [cytosol]. D-galactonate transport via proton symport, reversible, encoded by EOLJMFIJ_00354.
- D-Galacturonate [extracellular space] ⇌ D-Galacturonate [cytosol]. D-Galacturonate transport (transport mechanism unknown - evidence from biolog data), no gene assigned.
- D-Galacturonate [extracellular space] + H+ [extracellular space] → D-Galacturonate [cytosol] + H+ [cytosol]. D-galacturonate transport via proton symport, reversible, encoded by EOLJMFIJ_04218.
- D-Galactose [extracellular space] + H+ [extracellular space] → D-Galactose [cytosol] + H+ [cytosol]. D galactose transport in via proton symport, encoded by EOLJMFIJ_00245.
- D-Glucosamine [extracellular space] + Phosphoenolpyruvate [cytosol] → D-Glucosamine 6-phosphate [cytosol] + Pyruvate [cytosol]. D-glucosamine transport via PEP:Pyr PTS, encoded by EOLJMFIJ_00073 and EOLJMFIJ_00453.
- ATP [cytosol] + Gamma-butyrobetaine [extracellular space] + H2O [cytosol] → ADP [cytosol] + Gamma-butyrobetaine [cytosol] + H+ [cytosol] + Phosphate [cytosol]. Gamma butyrobetaine transport in via ABC system, encoded by EOLJMFIJ_02867.
- D Gluconate [extracellular space] + H+ [extracellular space] → D Gluconate [cytosol] + H+ [cytosol]. D gluconate transport via proton symport, encoded by EOLJMFIJ_02639.
- D-Gluconate [extracellular space] + H+ [extracellular space] → D-Gluconate [cytosol] + H+ [cytosol]. D-gluconate transport via proton symport, reversible, encoded by EOLJMFIJ_02639.
- D-Glucuronate [extracellular space] + H+ [extracellular space] → D-Glucuronate [cytosol] + H+ [cytosol]. D-glucuronate transport via proton symport, reversible, encoded by EOLJMFIJ_04218.
- ATP [cytosol] + D-Glucose [extracellular space] + H2O [cytosol] → ADP [cytosol] + D-Glucose [cytosol] + H+ [cytosol] + Phosphate [cytosol]. D-glucose transport via ABC system (EC 3.6.3.17), encoded by EOLJMFIJ_02389 or (EOLJMFIJ_00432 and EOLJMFIJ_02389) or (EOLJMFIJ_00432 and EOLJMFIJ_02389 and EOLJMFIJ_02390).
- D-Glucose [extracellular space] + Phosphoenolpyruvate [cytosol] → D-Glucose 6-phosphate [cytosol] + Pyruvate [cytosol]. D-glucose transport via PEP:Pyr PTS, encoded by EOLJMFIJ_01852 or EOLJMFIJ_02774 or (EOLJMFIJ_01852 and EOLJMFIJ_04435) or (EOLJMFIJ_00073 and EOLJMFIJ_00453 and EOLJMFIJ_01852).
- ATP [cytosol] + L-Glutamine [extracellular space] + H2O [cytosol] → ADP [cytosol] + L-Glutamine [cytosol] + H+ [cytosol] + Phosphate [cytosol]. L-glutamine transport via ABC system (EC 3.6.3.21), encoded by EOLJMFIJ_00800 or EOLJMFIJ_02978 or (EOLJMFIJ_00800 and EOLJMFIJ_02978) or (EOLJMFIJ_00800 and EOLJMFIJ_00802 and EOLJMFIJ_01007 and EOLJMFIJ_01010).
- ATP [cytosol] + L-Glutamate [extracellular space] + H2O [cytosol] → ADP [cytosol] + L-Glutamate [cytosol] + H+ [cytosol] + Phosphate [cytosol]. L-glutamate transport via ABC system (EC 3.6.3.21), encoded by EOLJMFIJ_00800 or EOLJMFIJ_02978 or (EOLJMFIJ_00800 and EOLJMFIJ_00802).
- L-Glutamate [extracellular space] + Sodium [extracellular space] → L-Glutamate [cytosol] + Sodium [cytosol]. Na+/glutamate symport, encoded by EOLJMFIJ_00930 or EOLJMFIJ_02113.
- Glycerol 3-phosphate [extracellular space] + H+ [extracellular space] → Glycerol 3-phosphate [cytosol] + H+ [cytosol]. Glycerol 3 phosphate transport in via proton symport, encoded by EOLJMFIJ_02627.
- ATP [cytosol] + Glycine betaine [extracellular space] + H2O [cytosol] → ADP [cytosol] + Glycine betaine [cytosol] + H+ [cytosol] + Phosphate [cytosol]. Glycine betaine transport via ABC system, encoded by EOLJMFIJ_01835 or EOLJMFIJ_02008 or EOLJMFIJ_02867.
- ATP [cytosol] + Glycerol 3-phosphate [extracellular space] + H2O [cytosol] → ADP [cytosol] + Glycerol 3-phosphate [cytosol] + H+ [cytosol] + Phosphate [cytosol]. Sn-Glycerol 3-phosphate transport via ABC system (EC 3.6.3.20), encoded by EOLJMFIJ_02389.
- Glycerol 3-phosphate [extracellular space] + Phosphate [cytosol] → Glycerol 3-phosphate [cytosol] + Phosphate [extracellular space]. Glycerol-3-phosphate : phosphate antiporter, encoded by EOLJMFIJ_02627.
- ATP [cytosol] + Gly-Cys [extracellular space] + H2O [cytosol] → ADP [cytosol] + Gly-Cys [cytosol] + Phosphate [cytosol]. Gly-Cys ABC transporters, encoded by EOLJMFIJ_03861.
- ATP [cytosol] + Gly-Gln [extracellular space] + H2O [cytosol] → ADP [cytosol] + Gly-Gln [cytosol] + H+ [cytosol] + Phosphate [cytosol]. Dipeptide transport via ABC system gly-gln, encoded by EOLJMFIJ_03861.
- ATP [cytosol] + Glycine-glycine-glutamine tripeptide [extracellular space] + H2O [cytosol] → ADP [cytosol] + Glycine-glycine-glutamine tripeptide [cytosol] + H+ [cytosol] + Phosphate [cytosol]. Tripeptide transport, encoded by EOLJMFIJ_03861.
- ATP [cytosol] + Gly-Leu [extracellular space] + H2O [cytosol] → ADP [cytosol] + Gly-Leu [cytosol] + Phosphate [cytosol]. Gly-Leu ABC transporters, encoded by EOLJMFIJ_03861.
- ATP [cytosol] + Gly-Met [extracellular space] + H2O [cytosol] → ADP [cytosol] + Gly-Met [cytosol] + H+ [cytosol] + Phosphate [cytosol]. Dipeptide transport via ABC system gly-met, encoded by EOLJMFIJ_03861.
- ATP [cytosol] + Gly-Phe [extracellular space] + H2O [cytosol] → ADP [cytosol] + Gly-Phe [cytosol] + Phosphate [cytosol]. Gly-Phe ABC transporters, encoded by EOLJMFIJ_03861.
- ATP [cytosol] + Gly-Tyr [extracellular space] + H2O [cytosol] → ADP [cytosol] + Gly-Tyr [cytosol] + Phosphate [cytosol]. Gly-Try ABC transporters, encoded by EOLJMFIJ_03861.
- ATP [cytosol] + Glycine [periplasm] + H2O [cytosol] → ADP [cytosol] + Glycine [cytosol] + H+ [cytosol] + Phosphate [cytosol]. Glycine transport via ABC system, encoded by EOLJMFIJ_00003 and EOLJMFIJ_00004 and EOLJMFIJ_00005 and EOLJMFIJ_00006.
- ATP [cytosol] + Reduced glutathione [extracellular space] + H2O [cytosol] → ADP [cytosol] + Reduced glutathione [cytosol] + H+ [cytosol] + Phosphate [cytosol]. Glutathione transport, encoded by EOLJMFIJ_00801 and EOLJMFIJ_00802.
- L-gulonate [extracellular space] ⇌ L-gulonate [periplasm]. L-gulonate transport, encoded by EOLJMFIJ_00717 or EOLJMFIJ_01358 or EOLJMFIJ_01669 or EOLJMFIJ_02942.
- Hydrogen sulfide [cytosol] ⇌ Hydrogen sulfide [extracellular space]. H2s transport (diffusion), spontaneous (no gene).
- H+ [periplasm] + Hexadecanoate (n-C16:0) [periplasm] → H+ [cytosol] + Hexadecanoate (n-C16:0) [cytosol]. Hexadecanoate transport via proton symport, encoded by EOLJMFIJ_01260.
- Mercury charged 2 [extracellular space] ⇌ Mercury charged 2 [cytosol]. Mercury transport, no gene assigned.
- ATP [cytosol] + H2O [cytosol] + L-Histidine [extracellular space] → ADP [cytosol] + H+ [cytosol] + L-Histidine [cytosol] + Phosphate [cytosol]. L-histidine transport via ABC system (EC 3.6.3.21), encoded by EOLJMFIJ_00800 or EOLJMFIJ_00802 or EOLJMFIJ_02978 or EOLJMFIJ_03124.
- 4-Hydroxyphenylacetate [extracellular space] + H+ [extracellular space] → 4-Hydroxyphenylacetate [cytosol] + H+ [cytosol]. Ydroxyphenylacetate transport in via proton symporter, encoded by EOLJMFIJ_03608.
- H+ [extracellular space] + Hydroquinone [extracellular space] ⇌ H+ [cytosol] + Hydroquinone [cytosol]. Hydroquinone transport inout via proton symport, no gene assigned.
- ATP [cytosol] + H2O [cytosol] + L-Isoleucine [extracellular space] → ADP [cytosol] + H+ [cytosol] + L-Isoleucine [cytosol] + Phosphate [cytosol]. L-isoleucine transport via ABC system, encoded by EOLJMFIJ_00800 or EOLJMFIJ_02978.
- H+ [extracellular space] + L-Isoleucine [extracellular space] → H+ [cytosol] + L-Isoleucine [cytosol]. L isoleucine reversible transport via proton symport, encoded by EOLJMFIJ_03175 or EOLJMFIJ_04529.
- ATP [cytosol] + H2O [cytosol] + Myo-Inositol [extracellular space] → ADP [cytosol] + H+ [cytosol] + Myo-Inositol [cytosol] + Phosphate [cytosol]. Inositol transport in via ABC transport, encoded by EOLJMFIJ_00413.
- H+ [extracellular space] + Myo-Inositol [extracellular space] → H+ [cytosol] + Myo-Inositol [cytosol]. Inositol transport in via proton symport, encoded by EOLJMFIJ_00245 or EOLJMFIJ_01368.
- ATP [cytosol] + H2O [cytosol] + Isethionate [extracellular space] → ADP [cytosol] + H+ [cytosol] + Isethionate [cytosol] + Phosphate [cytosol]. Isethionate transport via ABC system, no gene assigned.
- Potassium [extracellular space] ⇌ Potassium [cytosol]. Potassium transport via uniport (facilitated diffusion), encoded by EOLJMFIJ_02281.
- ATP [cytosol] + H2O [cytosol] + Lactose [extracellular space] → ADP [cytosol] + H+ [cytosol] + Lactose [cytosol] + Phosphate [cytosol]. Lactose transport via ABC system (import), encoded by EOLJMFIJ_02389 or (EOLJMFIJ_00431 and EOLJMFIJ_00433 and EOLJMFIJ_00434).
- ATP [cytosol] + H2O [cytosol] + L-Leucine [extracellular space] → ADP [cytosol] + H+ [cytosol] + L-Leucine [cytosol] + Phosphate [cytosol]. L-leucine transport via ABC system, encoded by EOLJMFIJ_00800 or EOLJMFIJ_02978.
- L-Leucine [periplasm] + Sodium [periplasm] ⇌ L-Leucine [cytosol] + Sodium [cytosol]. L-leucine transport in via sodium symport, encoded by EOLJMFIJ_01730.
- H+ [extracellular space] + L-Leucine [extracellular space] → H+ [cytosol] + L-Leucine [cytosol]. L leucine reversible transport via proton symport, encoded by EOLJMFIJ_03175 or EOLJMFIJ_04529.
- ATP [cytosol] + H2O [cytosol] + Lysine-glutamine-glycine tripeptide [extracellular space] → ADP [cytosol] + H+ [cytosol] + Lysine-glutamine-glycine tripeptide [cytosol] + Phosphate [cytosol]. Tripeptide transport, encoded by EOLJMFIJ_03861.
- H+ [extracellular space] + L-Lysine [cytosol] → H+ [cytosol] + L-Lysine [extracellular space]. L lysine transport out via proton antiport reversible, encoded by EOLJMFIJ_00420 or EOLJMFIJ_01684.
- ATP [cytosol] + H2O [cytosol] + Maltoheptaose [extracellular space] → ADP [cytosol] + H+ [cytosol] + Maltoheptaose [cytosol] + Phosphate [cytosol]. MALTHPabc, encoded by EOLJMFIJ_00432 and EOLJMFIJ_02389 and EOLJMFIJ_02390.
- ATP [cytosol] + H2O [cytosol] + Maltohexaose [extracellular space] → ADP [cytosol] + H+ [cytosol] + Maltohexaose [cytosol] + Phosphate [cytosol]. Maltohexaose transport via ABC system, encoded by EOLJMFIJ_02389 and EOLJMFIJ_02390 and EOLJMFIJ_02396.
- ATP [cytosol] + H2O [cytosol] + Maltotriose [extracellular space] → ADP [cytosol] + H+ [cytosol] + Maltotriose [cytosol] + Phosphate [cytosol]. Maltotriose transport via ABC system (EC 3.6.3), encoded by EOLJMFIJ_02389 and EOLJMFIJ_02390 and EOLJMFIJ_02396.
- ATP [cytosol] + H2O [cytosol] + Maltose [extracellular space] → ADP [cytosol] + H+ [cytosol] + Maltose [cytosol] + Phosphate [cytosol]. Maltose transport via ABC system (EC 3.6.3.19), encoded by EOLJMFIJ_02389 or EOLJMFIJ_02396 or (EOLJMFIJ_00432 and EOLJMFIJ_02389) or (EOLJMFIJ_02389 and EOLJMFIJ_02390) or (EOLJMFIJ_00432 and EOLJMFIJ_02389 and EOLJMFIJ_02390) or (EOLJMFIJ_00806 and EOLJMFIJ_00807 and EOLJMFIJ_00808).
- Maltose [extracellular space] + Phosphoenolpyruvate [cytosol] → Maltose 6'-phosphate [cytosol] + Pyruvate [cytosol]. Maltose transport via PEP:Pyr PTS, encoded by (EOLJMFIJ_00073 and EOLJMFIJ_00453) or (EOLJMFIJ_01852 and EOLJMFIJ_04435).
- H+ [extracellular space] + D-Mannose 1-phosphate [extracellular space] ⇌ H+ [cytosol] + D-Mannose 1-phosphate [cytosol]. MAN1P transport inout via proton symport, no gene assigned.
- D-Mannose [extracellular space] + Phosphoenolpyruvate [cytosol] → D-Mannose 6-phosphate [cytosol] + Pyruvate [cytosol]. D-mannose transport via PEP:Pyr PTS, encoded by EOLJMFIJ_00075 or EOLJMFIJ_01852 or EOLJMFIJ_02772 or EOLJMFIJ_02774 or (EOLJMFIJ_00073 and EOLJMFIJ_00453 and EOLJMFIJ_03706) or (EOLJMFIJ_02771 and EOLJMFIJ_02772 and EOLJMFIJ_02773 and EOLJMFIJ_02774).
- ATP [cytosol] + H2O [cytosol] + D-Methionine [extracellular space] → ADP [cytosol] + H+ [cytosol] + D-Methionine [cytosol] + Phosphate [cytosol]. D-methionine transport via ABC system, encoded by EOLJMFIJ_01005 or EOLJMFIJ_03469 or (EOLJMFIJ_01003 and EOLJMFIJ_01004 and EOLJMFIJ_01005).
- ATP [cytosol] + H2O [cytosol] + L-Methionine Sulfoxide [extracellular space] → ADP [cytosol] + H+ [cytosol] + L-Methionine Sulfoxide [cytosol] + Phosphate [cytosol]. L-Methionine S-oxide transport via ABC system, encoded by EOLJMFIJ_01005.
- ATP [cytosol] + H2O [cytosol] + L-methionine-R-sulfoxide [extracellular space] → ADP [cytosol] + H+ [cytosol] + L-methionine-R-sulfoxide [cytosol] + Phosphate [cytosol]. L-Methionine R-oxide transport via ABC system, encoded by EOLJMFIJ_01005.
- ATP [cytosol] + H2O [cytosol] + L methionine R oxide [extracellular space] → ADP [cytosol] + H+ [cytosol] + L methionine R oxide [cytosol] + Phosphate [cytosol]. L methionine R oxide transport via ABC system, encoded by EOLJMFIJ_01003 and EOLJMFIJ_01004 and EOLJMFIJ_01005.
- ATP [cytosol] + H2O [cytosol] + L Methionine S oxide [extracellular space] → ADP [cytosol] + H+ [cytosol] + L Methionine S oxide [cytosol] + Phosphate [cytosol]. L methionine S oxide transport via ABC system, encoded by EOLJMFIJ_01003 and EOLJMFIJ_01004 and EOLJMFIJ_01005.
- ATP [cytosol] + H2O [cytosol] + L-Methionine [extracellular space] → ADP [cytosol] + H+ [cytosol] + L-Methionine [cytosol] + Phosphate [cytosol]. L-methionine transport via ABC system, encoded by EOLJMFIJ_00800 or EOLJMFIJ_02978 or EOLJMFIJ_03469 or (EOLJMFIJ_01005 and EOLJMFIJ_03469) or (EOLJMFIJ_01003 and EOLJMFIJ_01004 and EOLJMFIJ_01005).
- Magnesium [cytosol] ⇌ Magnesium [extracellular space]. Magnesium transport in/out via permease (no H+), encoded by EOLJMFIJ_00814.
- D-Mannitol 1-phosphate [extracellular space] ⇌ D-Mannitol 1-phosphate [cytosol]. D-Mannitol 1-phosphate transport (transport mechanism unknown - evidence from biolog data), no gene assigned.
- D-Mannitol [extracellular space] + Phosphoenolpyruvate [cytosol] → D-Mannitol 1-phosphate [cytosol] + Pyruvate [cytosol]. Mannitol transport via PEP:Pyr PTS, encoded by EOLJMFIJ_03712 or (EOLJMFIJ_00073 and EOLJMFIJ_00453).
- ATP [cytosol] + H2O [cytosol] + Manganese [extracellular space] → ADP [cytosol] + H+ [cytosol] + Manganese [cytosol] + Phosphate [cytosol]. Manganese transport via ABC system (EC 3.6.3.35), encoded by EOLJMFIJ_04301 or (EOLJMFIJ_04369 and EOLJMFIJ_04370) or (EOLJMFIJ_04369 and EOLJMFIJ_04371) or (EOLJMFIJ_04369 and EOLJMFIJ_04370 and EOLJMFIJ_04371).
- ATP [cytosol] + H2O [cytosol] + Molybdate [cytosol] → ADP [cytosol] + H+ [cytosol] + Molybdate [extracellular space] + Phosphate [cytosol]. T06232b (EC 3.6.3.29), no gene assigned.
- 4 H+ [cytosol] + Sodium [cytosol] + NADH [cytosol] + Ubiquinone-8 [cytosol] → 3 H+ [periplasm] + Sodium [periplasm] + NAD+ [cytosol] + Ubiquinol-8 [cytosol]. NADH: quinone oxidoreductas, NQR-type, encoded by EOLJMFIJ_01657 and EOLJMFIJ_01658 and EOLJMFIJ_01659 and EOLJMFIJ_01660 and EOLJMFIJ_01661 and EOLJMFIJ_01662.
- ATP [cytosol] + H2O [cytosol] + Nickel [extracellular space] → ADP [cytosol] + H+ [cytosol] + Nickel [cytosol] + Phosphate [cytosol]. Nickel transport via ABC system (EC 3.6.3.24), encoded by EOLJMFIJ_02867.
- H+ [periplasm] + Octadecanoate (n-C18:0) [periplasm] → H+ [cytosol] + Octadecanoate (n-C18:0) [cytosol]. Octadecanoate transport via proton symport, encoded by EOLJMFIJ_01259.
- H+ [periplasm] + Octadecenoate (n-C18:1) [periplasm] → H+ [cytosol] + Octadecenoate (n-C18:1) [cytosol]. Octadecenoate transport via proton symport, encoded by EOLJMFIJ_01259.
- H+ [extracellular space] + Phenylacetic acid [extracellular space] → H+ [cytosol] + Phenylacetic acid [cytosol]. PACt2r, no gene assigned.
- Pimelate [extracellular space] → Pimelate [cytosol]. PIMEtr, no gene assigned.
- 3 Sodium [extracellular space] + Phosphate [extracellular space] → 3 Sodium [cytosol] + Phosphate [cytosol]. Phosphate transport in/out via three Na+ symporter, encoded by EOLJMFIJ_03724.
- Propanoyl phosphate [extracellular space] ⇌ Propanoyl phosphate [cytosol]. Propanoyl phosphate transport (transport mechanism unknown - evidence from biolog data), no gene assigned.
- ATP [cytosol] + H2O [cytosol] + L-Proline [extracellular space] → ADP [cytosol] + H+ [cytosol] + Phosphate [cytosol] + L-Proline [cytosol]. L-proline transport via ABC system, encoded by EOLJMFIJ_00800 or EOLJMFIJ_01835 or EOLJMFIJ_02008 or EOLJMFIJ_02978.
- ATP [cytosol] + H2O [cytosol] + Putrescine [extracellular space] → ADP [cytosol] + H+ [cytosol] + Phosphate [cytosol] + Putrescine [cytosol]. Putrescine transport via ABC system (EC 3.6.3.31), encoded by EOLJMFIJ_00413 or EOLJMFIJ_00907 or EOLJMFIJ_01128 or EOLJMFIJ_01835.
- Agmatine [periplasm] + Putrescine [cytosol] ⇌ Agmatine [cytosol] + Putrescine [periplasm]. Agmatine/putrescine antiporter (periplasm), encoded by EOLJMFIJ_01887.
- H+ [extracellular space] + Raffinose [extracellular space] → H+ [cytosol] + Raffinose [cytosol]. Raffinose transport in via proton symport, no gene assigned.
- ATP [cytosol] + H2O [cytosol] + L-Rhamnose [extracellular space] → ADP [cytosol] + H+ [cytosol] + Phosphate [cytosol] + L-Rhamnose [cytosol]. L-rhamnose transport (ATP-dependent), encoded by EOLJMFIJ_01646 and EOLJMFIJ_01647.
- Phosphoenolpyruvate [cytosol] + Salicin [extracellular space] → Pyruvate [cytosol] + Salicin 6-phosphate [cytosol]. Salicin transport via PEP:Pyr PTS, encoded by EOLJMFIJ_00073 and EOLJMFIJ_00453.
- ATP [cytosol] + H2O [cytosol] + Serine-glutamine-glycine tripeptide [extracellular space] → ADP [cytosol] + H+ [cytosol] + Phosphate [cytosol] + Serine-glutamine-glycine tripeptide [cytosol]. Tripeptide transport, encoded by EOLJMFIJ_03861.
- H+ [extracellular space] + Shikimate [extracellular space] → H+ [cytosol] + Shikimate [cytosol]. SKMt2, encoded by EOLJMFIJ_03401.
- ATP [cytosol] + H2O [cytosol] + Staphyloferrin A [cytosol] → ADP [cytosol] + H+ [cytosol] + Phosphate [cytosol] + Staphyloferrin A [extracellular space]. Siderophore Mediated Iron Acquisition: Staphyloferrin A export, encoded by EOLJMFIJ_00270.
- ATP [cytosol] + H2O [cytosol] + Iron bound extracellular staphyloferrin B [extracellular space] → ADP [cytosol] + Fe2+ [cytosol] + H+ [cytosol] + Phosphate [cytosol] + Staphyloferrin B [cytosol]. Siderophore Mediated Iron Acquisition: Staphyloferrin A transport via ABC, encoded by EOLJMFIJ_00270.
- Staphyloferrin B [cytosol] → Staphyloferrin B [extracellular space]. STFRNBt, encoded by EOLJMFIJ_03957.
- H+ [extracellular space] + Sulfate [extracellular space] → H+ [cytosol] + Sulfate [cytosol]. Sulfate transport in via proton symport, encoded by EOLJMFIJ_01364.
- ATP [cytosol] + H2O [cytosol] + Spermidine [extracellular space] → ADP [cytosol] + H+ [cytosol] + Phosphate [cytosol] + Spermidine [cytosol]. Spermidine transport via ABC system (EC 3.6.3.31), encoded by EOLJMFIJ_00413 or EOLJMFIJ_00907 or EOLJMFIJ_01835.
- ATP [cytosol] + H2O [cytosol] + Sucrose [periplasm] → ADP [cytosol] + H+ [cytosol] + Phosphate [cytosol] + Sucrose [cytosol]. Sucrose ABC transporter (periplasm), encoded by EOLJMFIJ_00432.
- Phosphoenolpyruvate [cytosol] + Sucrose [extracellular space] → Pyruvate [cytosol] + Sucrose 6-phosphate [cytosol]. Sucrose transport via PEP:Pyr PTS, encoded by (EOLJMFIJ_00073 and EOLJMFIJ_00453) or (EOLJMFIJ_00073 and EOLJMFIJ_00453 and EOLJMFIJ_03906).
- ATP [cytosol] + H2O [cytosol] + Sulfate [extracellular space] → ADP [cytosol] + H+ [cytosol] + Phosphate [cytosol] + Sulfate [cytosol]. Sulfate transport via ABC system (EC 3.6.3.25), encoded by EOLJMFIJ_00413 or EOLJMFIJ_01128.
- Sulfur [extracellular space] ⇌ Sulfur [cytosol]. Sulfur diffusion, spontaneous (no gene).
- D-tartrate [extracellular space] ⇌ D-tartrate [cytosol]. D-tartrate transport (transport mechanism unknown - evidence from biolog data), no gene assigned.
- L-tartrate [extracellular space] ⇌ L-tartrate [cytosol]. L-tartrate transport (transport mechanism unknown - evidence from biolog data), no gene assigned.
- ATP [cytosol] + H2O [cytosol] + Taurine [extracellular space] → ADP [cytosol] + H+ [cytosol] + Phosphate [cytosol] + Taurine [cytosol]. Taurine transport via ABC system (EC 3.6.3.36), encoded by EOLJMFIJ_01127 or EOLJMFIJ_01128.
- H+ [extracellular space] + Thymine [extracellular space] → H+ [cytosol] + Thymine [cytosol]. Thymine transport inout via proton symport, no gene assigned.
- ATP [cytosol] + H2O [cytosol] + Trehalose [extracellular space] → ADP [cytosol] + H+ [cytosol] + Phosphate [cytosol] + Trehalose [cytosol]. Trehalose  transport via ABC system, encoded by EOLJMFIJ_00432 and EOLJMFIJ_02389 and EOLJMFIJ_02390.
- Phosphoenolpyruvate [cytosol] + Trehalose [extracellular space] → Pyruvate [cytosol] + Alpha,alpha'-Trehalose 6-phosphate [cytosol]. Trehalose transport via PEP:Pyr PTS (EC 2.7.1.69), encoded by EOLJMFIJ_00073 and EOLJMFIJ_00453.
- H+ [extracellular space] + Thiosulfate [extracellular space] → H+ [cytosol] + Thiosulfate [cytosol]. Thiosulfate permease, encoded by EOLJMFIJ_02295.
- ATP [cytosol] + H2O [cytosol] + Thiosulfate [extracellular space] → ADP [cytosol] + H+ [cytosol] + Phosphate [cytosol] + Thiosulfate [cytosol]. Thiosulfate transport via ABC system (EC 3.6.3.25), encoded by EOLJMFIJ_01128.
- H+ [periplasm] + Tetradecanoate (n-C14:0) [periplasm] → H+ [cytosol] + Tetradecanoate (n-C14:0) [cytosol]. Tetradecanoate transport via proton symport, encoded by EOLJMFIJ_01258.
- ATP [cytosol] + H2O [cytosol] + L-Valine [extracellular space] → ADP [cytosol] + H+ [cytosol] + Phosphate [cytosol] + L-Valine [cytosol]. L-valine transport via ABC system, encoded by EOLJMFIJ_00800 or EOLJMFIJ_02978.
- H+ [extracellular space] + L-Valine [extracellular space] → H+ [cytosol] + L-Valine [cytosol]. L valine reversible transport via proton symport, encoded by EOLJMFIJ_03175 or EOLJMFIJ_04529.
- ATP [cytosol] + H2O [cytosol] + Xylan (4 backbone units, 1 glcur side chain) [extracellular space] → ADP [cytosol] + H+ [cytosol] + Phosphate [cytosol] + Xylan (4 backbone units, 1 glcur side chain) [cytosol]. Oligo-xylan ABC transport, encoded by EOLJMFIJ_01646 and EOLJMFIJ_01647.
- ATP [cytosol] + H2O [cytosol] + Xylobiose [extracellular space] → ADP [cytosol] + H+ [cytosol] + Phosphate [cytosol] + Xylobiose [cytosol]. Xylobiose ABC transport, no gene assigned.
- ATP [cytosol] + H2O [cytosol] + D-Xylose [extracellular space] → ADP [cytosol] + H+ [cytosol] + Phosphate [cytosol] + D-Xylose [cytosol]. D-xylose transport via ABC system, encoded by EOLJMFIJ_03264 or (EOLJMFIJ_01646 and EOLJMFIJ_01647).
- H+ [extracellular space] + D-Xylose [extracellular space] → H+ [cytosol] + D-Xylose [cytosol]. D-xylose transport in via proton symport, encoded by EOLJMFIJ_00245 or EOLJMFIJ_01368.
- ATP [cytosol] + H2O [cytosol] + Zinc [extracellular space] → ADP [cytosol] + H+ [cytosol] + Phosphate [cytosol] + Zinc [cytosol]. Zinc transport via ABC system (EC 3.6.3.5), encoded by EOLJMFIJ_00731 or (EOLJMFIJ_00731 and EOLJMFIJ_03099).
- R Acetoin [extracellular space] + ATP [cytosol] + H2O [cytosol] → R Acetoin [cytosol] + ADP [cytosol] + H+ [cytosol] + Phosphate [cytosol]. Acetoin transport via ABC system, encoded by EOLJMFIJ_04022 or (EOLJMFIJ_04022 and EOLJMFIJ_04023).
- R Acetoin [cytosol] + ATP [cytosol] + H2O [cytosol] → R Acetoin [extracellular space] + ADP [cytosol] + H+ [cytosol] + Phosphate [cytosol]. Acetoin efflux  via ABC system, encoded by EOLJMFIJ_04022 and EOLJMFIJ_04023.
- ATP [cytosol] + H2O [cytosol] + D-Ribose [extracellular space] → ADP [cytosol] + H+ [cytosol] + Phosphate [cytosol] + D-Ribose [cytosol]. D-ribose transport via ABC system (EC 3.6.3.17), encoded by EOLJMFIJ_02389 or EOLJMFIJ_03265 or (EOLJMFIJ_00432 and EOLJMFIJ_02389) or (EOLJMFIJ_00731 and EOLJMFIJ_04328) or (EOLJMFIJ_03266 and EOLJMFIJ_03848) or (EOLJMFIJ_00432 and EOLJMFIJ_02389 and EOLJMFIJ_02390) or (EOLJMFIJ_02776 and EOLJMFIJ_03848 and EOLJMFIJ_04328) or (EOLJMFIJ_03264 and EOLJMFIJ_03847 and EOLJMFIJ_04327) or (EOLJMFIJ_02080 and EOLJMFIJ_03847 and EOLJMFIJ_03848 and EOLJMFIJ_03849).
- ATP [cytosol] + H2O [cytosol] + D-Ribose [cytosol] → ADP [cytosol] + H+ [cytosol] + Phosphate [cytosol] + D-Ribose [extracellular space]. D ribose transport out via ABC system, encoded by EOLJMFIJ_02080 and EOLJMFIJ_03847 and EOLJMFIJ_03848 and EOLJMFIJ_03849.

Subsystem: Transport